De Novo Triacylglycerol Biosynthesis TG(10:0/i-12:0/i-12:0) (SMP0108841, PW109884)

Organism: Bos taurus
Category: Metabolic

Reactions and transport:
1. NADH + Dihydroxyacetone phosphate + Hydrogen Ion => NAD + Glycerol 3-phosphate; enzyme: Glycerol-3-phosphate dehydrogenase [NAD(+)], cytoplasmic (GPD1)
2. Decanoyl-CoA + Glycerol 3-phosphate => Coenzyme A + LPA(10:0/0:0); enzyme: Dihydroxyacetone phosphate acyltransferase (GNPAT)
3. Transport: LPA(10:0/0:0) [Mitochondrial Outer Membrane] => LPA(10:0/0:0) [Endoplasmic Reticulum Membrane]
4. Isododecanoyl-CoA + LPA(10:0/0:0) => Coenzyme A + PA(10:0/i-12:0); enzyme: 1-acyl-sn-glycerol-3-phosphate acyltransferase alpha (AGPAT1)
5. Water + PA(10:0/i-12:0) => DG(10:0/i-12:0/0:0) + Phosphate; enzyme: Lipin 1 (LPIN1)
6. DG(10:0/i-12:0/0:0) + Isododecanoyl-CoA => Coenzyme A + TG(10:0/i-12:0/i-12:0); enzyme: Diacylglycerol O-acyltransferase 1 (DGAT1)

Linked pathways:
Glycolysis via Dihydroxyacetone phosphate

Proteins:
Glycerol-3-phosphate dehydrogenase [NAD(+)], cytoplasmic (GPD1, Q5EA88); Dihydroxyacetone phosphate acyltransferase (GNPAT, A4IF87); Lipin 1 (LPIN1, E1BPE8); Diacylglycerol O-acyltransferase 1 (DGAT1, Q8MK44); 1-acyl-sn-glycerol-3-phosphate acyltransferase alpha (AGPAT1, Q95JH2)

Metabolites:
Coenzyme A; DG(10:0/i-12:0/0:0); Decanoyl-CoA; Dihydroxyacetone phosphate; Glycerol 3-phosphate; Hydrogen Ion; Isododecanoyl-CoA; LPA(10:0/0:0); NAD; NADH; PA(10:0/i-12:0); Phosphate; TG(10:0/i-12:0/i-12:0); Water

Summary:
A triglyceride (TG, triacylglycerol, TAG, or triacylglyceride) is an ester derived from glycerol and three fatty acids. Triglycerides are the main constituents of body fat in humans and other animals, as well as vegetable fat. They are also present in the blood to enable the bidirectional transference of adipose fat and blood glucose from the liver, and are a major component of human skin oils (Wikipedia). De novo biosynthesis of triglycerides is also known as the phosphatidic acid pathway, and it is mainly associated with the liver and adipose tissue. All membrane-localized enzymes are coloured dark green in the image. First, dihydroxyacetone phosphate (or glycerone phosphate) from glycolysis is used by the cytosolic enzyme glycerol-3-phosphate dehydrogenase [NAD(+)] to synthesize sn-glycerol 3-phosphate. Second, the mitochondrial outer membrane enzyme glycerol-3-phosphate acyltransferase esterifies an acyl-group to the sn-1 position of sn-glycerol 3-phosphate to form 1-acyl-sn-glycerol 3-phosphate (lysophosphatidic acid or LPA). The next three steps are localized to the endoplasmic reticulum membrane. The enzyme 1-acyl-sn-glycerol-3-phosphate acyltransferase converts LPA into phosphatidic acid (1,2-diacyl-sn-glycerol 3-phosphate) by esterifying an acyl-group to the sn-2 position of the glycerol backbone. Next, magnesium-dependent phosphatidate phosphatase catalyzes the conversion of phosphatidic acid into diacylglycerol. Last, the enzyme diacylglycerol O-acyltransferase synthesizes triacylglycerol from diacylglycerol and a fatty acyl-CoA.